# Cardiolipin Biosynthesis CL(13:0/i-22:0/25:0/25:0) (SMP0198751)

Organism: Homo sapiens
Category: Metabolite Pathway / Metabolic

## Summary
Cardiolipin (CL) is an important component of the inner mitochondrial membrane where it constitutes about 20% of the total lipid composition. It is essential for the optimal function of numerous enzymes that are involved in mitochondrial energy metabolism (Wikipedia). Cardiolipin biosynthesis occurs mainly in the mitochondria, but there also exists an alternative synthesis route for CDP-diacylglycerol that takes place in the endoplasmic reticulum. This second route may supplement this pathway. All membrane-localized enzymes are coloured dark green in the image. First, dihydroxyacetone phosphate (or glycerone phosphate) from glycolysis is used by the cytosolic enzyme glycerol-3-phosphate dehydrogenase [NAD(+)] to synthesize sn-glycerol 3-phosphate. Second, the mitochondrial outer membrane enzyme glycerol-3-phosphate acyltransferase esterifies an acyl-group to the sn-1 position of sn-glycerol 3-phosphate to form 1-acyl-sn-glycerol 3-phosphate (lysophosphatidic acid or LPA). Third, the enzyme 1-acyl-sn-glycerol-3-phosphate acyltransferase converts LPA into phosphatidic acid (PA or 1,2-diacyl-sn-glycerol 3-phosphate) by esterifying an acyl-group to the sn-2 position of the glycerol backbone. PA is then transferred to the inner mitochondrial membrane to continue cardiolipin synthesis. Fourth, magnesium-dependent phosphatidate cytidylyltransferase catalyzes the conversion of PA into CDP-diacylglycerol. Fifth, CDP-diacylglycerol--glycerol-3-phosphate 3-phosphatidyltransferase synthesizes phosphatidylglycerophosphate (PGP). Sixth, phosphatidylglycerophosphatase and protein-tyrosine phosphatase dephosphorylates PGP to form phosphatidylglycerol (PG). Last, cardiolipin synthase catalyzes the synthesis of cardiolipin by transferring a phosphatidyl group from a second CDP-diacylglycerol to PG. It requires a divalent metal cation cofactor.

## Proteins
Glycerol-3-phosphate dehydrogenase [NAD(+)], cytoplasmic (GPD1, P21695); 1-Acyl-sn-glycerol-3-phosphate acyltransferase epsilon (AGPAT5, Q9NUQ2); Phosphatidate cytidylyltransferase 2 (CDS2, O95674); CDP-diacylglycerol--glycerol-3-phosphate 3-phosphatidyltransferase, mitochondrial (PGS1, Q32NB8); Phosphatidylglycerophosphatase and protein-tyrosine phosphatase 1 (PTPMT1, Q8WUK0); Cardiolipin synthase (CRLS1, Q9UJA2); Glycerol-3-phosphate acyltransferase

## Genes in the diagram
GPAM

## Metabolites
CDP-DG(25:0/25:0); Coenzyme A; Cytidine monophosphate; Cytidine triphosphate; Dihydroxyacetone phosphate; Glycerol 3-phosphate; Hydrogen Ion; Isodocosanoyl-CoA; NAD; NADH; PG(16:0/16:0); Phosphate; Pyrophosphate; Tridecanoyl-CoA; Water

## Reactions among these elements
1. Dihydroxyacetone phosphate + NADH => Glycerol 3-phosphate + NAD; enzyme: Glycerol-3-phosphate dehydrogenase [NAD(+)], cytoplasmic (GPD1)

## References
PMID 16678169, PMID 21173190, PMID 22409430, PMID 18238778, PMID 16460752, PMID 24549054, PMID 7772607, PMID 14702039, PMID 17974005